Bacterial secretion system - Chlamydia psittaci WC
KEGG pathway cpsw03070
Organism: Chlamydia psittaci WC (Prokaryotes > Bacteria > Chlamydiota > Chlamydia)
Genes are placed on KEGG's reference pathway by orthology. The organism may not use every step.
Class: Environmental Information Processing > Membrane transport

[Genes]
* B603_0048: bacterial type II and III secretion system family protein [K03219]
* B603_0508: type III secretion regulator YopN/LcrE/InvE/MxiC [K04058]
* B603_1009: hypothetical protein [K03222]
* B603_1012: hypothetical protein [K03226]
* B603_1013: type III secretion, HrpO family protein [K03227]
* B603_1014: bacterial export s, 1 family protein [K03228]
* B603_0510: hypothetical protein [K03229]
* B603_0509: type III secretion, HrcV family protein [K03230]
* B603_0043: type III secretion apparatus H+-transporting two-sector ATPase [K03224; EC 7.4.2.8]
* B603_1011: hypothetical protein [K03223]
* B603_1022: bacterial type II and III secretion system family protein [K02453]
* B603_1020: bacterial type II secretion system F domain protein [K02455]
* B603_1021: type II/IV secretion system family protein [K02454; EC 7.4.2.8]
* secD (B603_0203): protein-export membrane protein SecD [K12257]
* secE (B603_0752): preprotein translocase, SecE subunit [K03073]
* secG (B603_0348): preprotein translocase, SecG subunit [K03075]
* secY (B603_0127): preprotein translocase subunit secY [K03076]
* yajC (B603_0945): preprotein translocase, YajC subunit [K03210]
* B603_0522: 60Kd inner membrane family protein [K03217]
* secA (B603_0998): preprotein translocase, SecA subunit [K03070; EC 7.4.2.8]
* ftsY (B603_0844): signal recognition particle-docking protein FtsY [K03110]
* ffh (B603_0712): signal recognition particle protein [K03106; EC 3.6.5.4]
